Roseburia intestinalis L1-82 (danielriosgarza/hungerGamesModel): Phenylalanine metabolism
Organism: Roseburia intestinalis
11 reactions and 16 genes.

reaction | equation | compartment | EC | gene rule | PMID
3-deoxy-D-arabino-heptulosonate 7-phosphate synthetase | D-Erythrose 4-phosphate + H2O + Phosphoenolpyruvate => 2-Dehydro-3-deoxy-D-arabino-heptonate 7-phosphate + phosphate | cytoplasm | 2.5.1.54 | 536231.5.peg.207 or 536231.5.peg.2264 | -
3-dehydroquinate synthase | 2-Dehydro-3-deoxy-D-arabino-heptonate 7-phosphate => 3-Dehydroquinate + phosphate | cytoplasm | 4.2.3.4 | 536231.5.peg.2885 | -
3-dehydroquinate dehydratase, irreversible | 3-Dehydroquinate => 3-Dehydroshikimate + H2O | cytoplasm | 4.2.1.10 | 536231.5.peg.1142 or 536231.5.peg.2265 | -
shikimate dehydrogenase | 3-Dehydroshikimate + H+ + NADPH <=> NADP+ + Shikimate | cytoplasm | 1.1.1.25, 1.1.1.282 | 536231.5.peg.1136 or 536231.5.peg.1140 | -
shikimate kinase | ATP + Shikimate => ADP + H+ + Shikimate 5-phosphate | cytoplasm | 2.7.1.71 | 536231.5.peg.1013 or 536231.5.peg.3102 | -
3-phosphoshikimate 1-carboxyvinyltransferase | Phosphoenolpyruvate + Shikimate 5-phosphate <=> 5-O-(1-Carboxyvinyl)-3-phosphoshikimate + phosphate | cytoplasm | 2.5.1.19 | 536231.5.peg.1655 | -
chorismate synthase | 5-O-(1-Carboxyvinyl)-3-phosphoshikimate => chorismate + phosphate | cytoplasm | 4.2.3.5 | 536231.5.peg.1653 | -
chorismate mutase | chorismate => Prephenate | cytoplasm | 5.4.99.5 | 536231.5.peg.3375 | -
L-arogenate:2-oxoglutarate aminotransferase | L-Arogenate + Oxaloacetate <=> L-aspartate(1-) + Prephenate | cytoplasm | - | 536231.5.peg.107 or 536231.5.peg.2804 | -
prephenate dehydratase | H+ + Prephenate => CO2 + H2O + keto-phenylpyruvate | cytoplasm | 4.2.1.51, 4.2.1.91 | 536231.5.peg.3375 | -
Phenylalanine Transaminase | 2-Oxoglutarate + L-phenylalanine <=> L-glutamate(1-) + keto-phenylpyruvate | cytoplasm | 2.6.1.1, 2.6.1.5, 2.6.1.57 | 536231.5.peg.108 or 536231.5.peg.2803 | -